Propanoate metabolism in an organism or community that the file does not name
Subsystem of SRR9275175.asm1 (Gibbons-Lab/2021_microbiome_course_data), a genome-scale metabolic model of an organism or community that the file does not name. It holds 5 reactions and 4 genes.
The model file names no subsystems; reactions are grouped by the subsystem or pathway that their identifiers have in BiGG, VMH, KEGG or MetaCyc, so a group may be only a fragment of its pathway.

reaction | equation | compartment | EC | gene rule | PMID
Acetyl-CoA synthase (propionate) | ATP + Coenzyme A + Propionate (n-C3:0) => AMP + Propanoyl-CoA + Diphosphate | cytosol | 6.2.1.17 | k141_34_28 | -
PACPT_1 | Coenzyme A + Propionyladenylate <=> AMP + Propanoyl-CoA | cytosol | - | k141_34_28 | -
Propionyl-CoA carboxylase | ATP + Bicarbonate + Propanoyl-CoA => ADP + H+ + (S)-Methylmalonyl-CoA + Phosphate | cytosol | 6.4.1.3 | k141_145_114 or k141_164_7 or (k141_164_7 and k141_164_8) | -
APAT_1 | ATP + Propionate (n-C3:0) <=> Propionyladenylate + Diphosphate | cytosol | - | k141_34_28 | -
(S)-Methylmalonate semialdehyde:NAD+ oxidoreductase (CoA-propanoylating) | Coenzyme A + (S)-Methylmalonate semialdehyde + Nicotinamide adenine dinucleotide => CO2 + Nicotinamide adenine dinucleotide - reduced + Propanoyl-CoA | cytosol | 1.2.1.27 | - | -

Genes: k141_34_28, k141_145_114, k141_164_7, k141_164_8